V (opencobra/cobratoolbox): CYP Metabolism
Organism: Homo sapiens
13 reactions and 15 genes.

1. 4-Nitrophenol Sulfotransferase
   4-Nitrophenol + 3'-Phosphoadenylyl sulfate -> 4-Nitrophenyl sulfate + H+ + Adenosine 3',5'-bisphosphate  (cytosol)
   Genes: (SULT1A2) or (SULT1A1) or (SULT1A2) or (SULT1A3) or (SULT1A1) or (SULT1A3) or (SULT1A1) or (SULT1A1) or (SULT1A3) or (SULT1A1)

2. Fatty acid omega-hydroxylase
   H+ + NADPH + O2 + tetradecanoate (n-C14:0) -> H2O + NADP+ + omega hydroxy tetradecanoate (n-C14:0)  (cytosol)
   Genes: CYP4A11

3. Fatty acid omega-hydroxylase, EC 1.14.13.
   H+ + Hexadecanoate (n-C16:0) + NADPH + O2 -> H2O + NADP+ + omega hydroxy hexadecanoate (n-C16:0)  (cytosol)
   Genes: CYP4A11

4. cytochrome P450 2A6
   Coumarin; 2H-1-Benzopyran-2-one + H+ + NADPH + O2 -> H2O + hydroxy coumarin + NADP+  (cytosol)
   Genes: (CYP2A13) or (CYP2A6)

5. cytochrome P450 2C18
   Antipyrene c + H+ + NADPH + 0.5 O2 -> demethylated antipyrine + Methanol + NADP+  (cytosol)
   Genes: CYP2C18

6. cytochrome P450 2C19
   H+ + NADPH + O2 + Omeprazole c -> 5 hydroxy omeprazole + H2O + NADP+  (cytosol)
   Genes: CYP2C19

7. cytochrome P450 2C8
   H+ + NADPH + O2 + paclitaxel -> H2O + hydroxylated taxol + NADP+  (cytosol)
   Genes: (CYP2C8) or (CYP2C8)

8. cytochrome P450 2C9
   H+ + NADPH + O2 + Tolbutamide c -> 4 hydroxy tolbutamide + H2O + NADP+  (cytosol)
   Genes: CYP2C9

9. cytochrome P450 2D6
   Debrisoquine c + H+ + NADPH + O2 -> 4 hydroxy debrisoquine + H2O + NADP+  (cytosol)
   Genes: CYP2D6

10. cytochrome P450 2E1
   4-Nitrophenol + H+ + NADPH + O2 -> 2,4 dihydroxy nitrophenol + H2O + NADP+  (cytosol)
   Genes: CYP2E1

11. cytochrome P450 2F1
   H+ + NADPH + Naphthalene + O2 -> H2O + NADP+ + naphthalene epoxide  (cytosol)
   Genes: CYP2F1

12. cytochrome P450 3A5
   aflatoxin B1 + H+ + NADPH + O2 -> 8,9 epxoy aflatoxin B1 + H2O + NADP+  (cytosol)
   Genes: CYP3A5

13. cytochrome p450 4F12/4F2
   Ebastine c + H+ + NADPH + O2 -> hydroxylated ebastine + H2O + NADP+  (endoplasmic reticulum)
   Genes: CYP4F12